bin_041 (David-Lee86/min-com-choc): urea degradation I
Organism: an organism or community that the file does not name
3 reactions and 2 genes.

1. Urea carboxylase (UREA-CARBOXYLASE-RXN)
   ATP + urea + CO2 + H2O → 2 H+ + ADP + phosphate + urea-1-carboxylate  (cytosol)
   Genes: (bin_041_contig370_1235_2473_-) or (bin_041_contig370_108_998_-)

2. RXN-20065
   urea-1-carboxylate + H2O → 2 carbamate + H+  (cytosol)

3. cyanase (RXN0-5222)
   carbamate + 2 H+ → CO2 + ammonium  (cytosol)

Genes: bin_041_contig370_1235_2473_-, bin_041_contig370_108_998_-